One subsystem of AGORA2 Pseudomonas aeruginosa PGPR2, a genome-scale metabolic model of Pseudomonas aeruginosa PGPR2, version 2.01: 4 reactions and 5 genes.
Reactions are grouped by the subsystem they have in other AGORA2 strains.

1. GTP Cyclohydrolase I, EC 3.5.4.16
   GTP + H2O -> 7,8-dihydroneopterin 3-triphosphate(4-) + Formate + H+  (cytoplasm)
   Genes: 1328315.3.1557_1.peg or 1328315.3.3722_1.peg or 1328315.3.6361_2.peg

2. Tetrahydrobiopterin-4A-Carbinolamine Dehydratase
   4a-hydroxytetrahydrobiopterin -> 6,7-dihydrobiopterin + H2O  (cytoplasm)
   Genes: PGPR2_23490

3. 6, 7-Dihydropteridine Reductase, EC 1.5.1.34
   6,7-dihydrobiopterin + H+ + NADH -> NAD+ + 5,6,7,8-tetrahydrobiopterin  (cytoplasm)
   Genes: PGPR2_29605

4. NADPH:6, 7-Dihydropteridine Oxidoreductase Ec:1.5.1.34
   6,7-dihydrobiopterin + H+ + NADPH -> NADP+ + 5,6,7,8-tetrahydrobiopterin  (cytoplasm)
   Genes: PGPR2_29605

Genes: PGPR2_29605, 1328315.3.1557_1.peg, 1328315.3.3722_1.peg, 1328315.3.6361_2.peg, PGPR2_23490

Subsystem: Tetrahydrobiopterin metabolism